One subsystem of 1496.3128.PATRIC.KEGGprot.bhi (csbl/cdifficile_diet_interactions), a genome-scale metabolic model of an organism or community that the file does not name: 4 reactions and 4 genes.
The model file names no subsystems; reactions are grouped by the subsystem or pathway that their identifiers have in BiGG, VMH, KEGG or MetaCyc, so a group may be only a fragment of its pathway.
Gene identifiers with a prefix, such as cdc:CD196_0405, appear to be sequence matches in KEGG and can belong to other species.

1. Ornithine Racemase, EC 5.1.1.10, 5.1.1.12, 5.1.1.9
   Ornithine <=> D-Ornithine  (cytosol)
   Genes: cdc:CD196_0405

2. D-Ornithine 4,5-aminomutase, EC 5.4.3.5
   D-Ornithine <=> 2,4-Diaminopentanoate  (cytosol)
   Genes: cdc:CD196_0403 or cdc:CD196_0402

3. D-Threo-2,4-Diaminopentanoate:Nadp+ Oxidoreductase(Deaminating), EC 1.4.1.12
   H2O + NADP + 2,4-Diaminopentanoate <=> 2-Amino-4-oxopentanoate + NADPH + NH3 + H+  (cytosol)
   Genes: cdc:CD196_0399

4. D-threo-2,4-diaminopentanoate:NAD+ oxidoreductase (deaminating), EC 1.4.1.12
   H2O + NAD + 2,4-Diaminopentanoate <=> NADH + NH3 + H+ + 2-Amino-4-oxopentanoate  (cytosol)
   Genes: cdc:CD196_0399

Genes: cdc:CD196_0403, cdc:CD196_0402, cdc:CD196_0399, cdc:CD196_0405

Subsystem: D-Arginine and D-ornithine metabolism